Pantothenate and CoA biosynthesis in Hydrogenobaculum sp. (strain Y04AAS1)
Subsystem of Path2Models BMID000000140600, a genome-scale metabolic model of Hydrogenobaculum sp. (strain Y04AAS1). It holds 20 reactions and 24 genes.
The model assigns no subsystems; reactions are grouped by the KEGG pathway of their KEGG reaction, so a group may be only a fragment of its pathway. Arrows are two-way because the pipeline did not curate directions.

reaction | equation | compartment | EC | gene rule | PMID
MNXR392_i: pyruvate:pyruvate acetaldehydetransferase (decarboxylating) | H(+) + 2 pyruvate <-> CO(2) + 2-acetyllactate | intracellular | 2.2.1.6, 4.1.3.18 | HY04AAS1_1202 or HY04AAS1_1203 or MetaCyc_GH30_1241_MONOMER | -
MNXR3145_i: 2,3-Dihydroxy-3-methylbutanoate:NADP+ oxidoreductase (isomerizing) | H(+) + 2-acetyllactate + NADPH <-> NADP(+) + 2,3-dihydroxy-3-methylbutanoate | intracellular | 1.1.1.86 | HY04AAS1_0065 or MetaCyc_GH30_70_MONOMER | -
MNXR1535_i: 2,3-Dihydroxy-3-methylbutanoate hydro-lyase | 2,3-dihydroxy-3-methylbutanoate <-> H2O + 3-methyl-2-oxobutanoate | intracellular | 4.2.1.9 | HY04AAS1_0217 or MetaCyc_GH30_228_MONOMER | -
MNXR32586_i: L-Valine:2-oxoglutarate aminotransferase | 3-methyl-2-oxobutanoate + L-glutamate <-> L-valine zwitterion + 2-oxoglutarate | intracellular | 2.6.1.42, 2.6.1.6 | HY04AAS1_1366 or MetaCyc_GH30_1412_MONOMER | -
MNXR3626_i: 5,10-Methylenetetrahydrofolate:3-methyl-2-oxobutanoate hydroxymethyltransferase | (6R)-5,10-methylenetetrahydrofolate + H2O + 3-methyl-2-oxobutanoate <-> (6S)-5,6,7,8-tetrahydrofolate + 2-dehydropantoate | intracellular | 2.1.2.11 | HY04AAS1_0019 or MetaCyc_GH30_22_MONOMER | -
MNXR1788_i: (R)-Pantoate:NADP+ 2-oxidoreductase | H(+) + NADPH + 2-dehydropantoate <-> NADP(+) + (R)-pantoate | intracellular | 1.1.1.169 | - | -
MNXR4088_i: (R)-Pantoate:beta-alanine ligase (AMP-forming) | H(+) + diphosphate(3-) + AMP + (R)-pantothenate <-> beta-alanine zwitterion + ATP + (R)-pantoate | intracellular | 6.3.2.1 | HY04AAS1_0830 or MetaCyc_GH30_858_MONOMER | -
MNXR855_i: L-aspartate 1-carboxy-lyase (beta-alanine-forming) | H(+) + L-aspartate(1-) <-> CO(2) + beta-alanine zwitterion | intracellular | 4.1.1.11, 4.1.1.15 | HY04AAS1_0774 or MetaCyc_GH30_801_MONOMER | -
MNXR6078_i: Pantothenate amidohydrolase | H2O + (R)-pantothenate <-> beta-alanine zwitterion + (R)-pantoate | intracellular | 3.5.1.22 | HY04AAS1_0830 | -
MNXR4382_i: N-[(R)-4'-Phosphopantothenoyl]-L-cysteine carboxy-lyase | H(+) + N-[(R)-4-phosphonatopantothenoyl]-L-cysteinate <-> CO(2) + D-pantetheine 4'-phosphate | intracellular | 4.1.1.36 | HY04AAS1_1525 or MetaCyc_GH30_1578_MONOMER | -
MNXR5843_i: ATP:pantothenate 4'-phosphotransferase | H(+) + D-pantetheine 4'-phosphate + ADP <-> pantetheine + ATP | intracellular | 2.7.1.33, 2.7.1.34 | HY04AAS1_0188 | -
MNXR4514_i: ATP:pantetheine-4'-phosphate adenylyltransferase | H(+) + ATP + D-pantetheine 4'-phosphate <-> diphosphate(3-) + 3'-dephospho-CoA(2-) | intracellular | 2.7.7.3 | HY04AAS1_0306 or MetaCyc_GH30_322_MONOMER | -
MNXR1772_i: ATP:dephospho-CoA 3'-phosphotransferase | H(+) + CoA + ADP <-> ATP + 3'-dephospho-CoA(2-) | intracellular | 2.7.1.24 | HY04AAS1_0677 or MetaCyc_GH30_699_MONOMER | -
MNXR1773_i: Dephospho-CoA nucleotidohydrolase | H2O + 3'-dephospho-CoA(2-) <-> 2 H(+) + AMP + D-pantetheine 4'-phosphate | intracellular | 3.6.1.9 | HY04AAS1_0306 | -
MNXR35616_i: [Acyl-carrier-protein] 4'-pantetheine-phosphohydrolase | H2O + holo-[acyl-carrier protein] <-> apo-[acyl-carrier protein] + D-pantetheine 4'-phosphate | intracellular | 3.1.4.14 | - | -
MNXR35618_i: CoA:apo-[acyl-carrier-protein] pantetheinephosphotransferase | CoA + apo-[acyl-carrier protein] <-> adenosine 3',5'-bisphosphate + holo-[acyl-carrier protein] | intracellular | 2.7.8.-, 2.7.8.7 | HY04AAS1_0521 or MetaCyc_GH30_539_MONOMER | -
MNXR4401_i: (R)-4'-Phosphopantothenate:L-cysteine ligase | H(+) + diphosphate(3-) + AMP + N-[(R)-4-phosphonatopantothenoyl]-L-cysteinate <-> ATP + (R)-4'-phosphopantothenate + L-cysteine zwitterion | intracellular | 6.3.2.5 | HY04AAS1_1525 | -
MNXR4400_i: (R)-4'-Phosphopantothenate:L-cysteine ligase | (R)-4'-phosphopantothenate + L-cysteine zwitterion + CTP(3-) <-> H(+) + diphosphate(3-) + CMP + N-[(R)-4-phosphonatopantothenoyl]-L-cysteinate | intracellular | 6.3.2.5 | HY04AAS1_1525 or MetaCyc_GH30_1578_MONOMER | -
MNXR15661_i: ATP:pantothenate 4'-phosphotransferase | H(+) + N-[(R)-4-phosphonatopantothenoyl]-L-cysteinate + ADP <-> ATP + N-[(R)-pantothenoyl]-L-cysteinate | intracellular | 2.7.1.33 | HY04AAS1_0188 | -
MNXR4362_i: ATP:pantothenate 4'-phosphotransferase | H(+) + (R)-4'-phosphopantothenate + ADP <-> ATP + (R)-pantothenate | intracellular | 2.7.1.33 | HY04AAS1_0188 | -